S44_minglc_871_04-11-2021 (andreas-wagner-uzh/community-assembly-2022): Carotenoid biosynthesis
Organism: an organism or community that the file does not name
3 reactions.
The model file names no subsystems; reactions are grouped by the subsystem or pathway that their identifiers have in BiGG, VMH, KEGG or MetaCyc, so a group may be only a fragment of its pathway.

reaction | equation | compartment | EC | gene rule | PMID
zeaxanthin,NADH:oxygen oxidoreductase | NADH + O2 + H+ + Zeaxanthin -> H2O + NAD + Antheraxanthin | cytosol | - | - | -
rxn03646 | Lycopene -> gamma-Carotene | cytosol | - | - | -
rxn07647 | beta-Carotene -> 4 H+ + beta-Isorenieratene | cytosol | - | - | -